A KEGG organism pathway
Organism: Saccharolobus solfataricus SARC-C (Prokaryotes > Archaea > Thermoproteota > Saccharolobus)
Derived from the reference map by orthology, which does not show that the pathway is active here.

Reactions
  Glutathione => Cys-Gly + L-Glutamate. Glutathione + H2O <=> Cys-Gly + L-Glutamate (R00494, EC 3.4.19.13). Catalysed by gamma-glutamyltranspeptidase / glutathione hydrolase: SULC_0989.
  Glutathione + L-Amino acid => (5-L-Glutamyl)-L-amino acid + Cys-Gly. Glutathione + L-Amino acid <=> Cys-Gly + (5-L-Glutamyl)-L-amino acid (R01262, EC 2.3.2.2). Catalysed by gamma-glutamyltranspeptidase / glutathione hydrolase: SULC_0989.
  R-S-Glutathione => R-S-Cysteinylglycine + L-Glutamate. R-S-Glutathione + H2O <=> R-S-Cysteinylglycine + L-Glutamate (R03916, EC 2.3.2.2). Catalysed by gamma-glutamyltranspeptidase / glutathione hydrolase: SULC_0989.
  NADP+ => NADPH. Isocitrate + NADP+ <=> 2-Oxoglutarate + CO2 + NADPH + H+ (R00267, EC 1.1.1.42). Catalysed by isocitrate dehydrogenase: SULC_0001.
  Putrescine => Spermidine. S-Adenosylmethioninamine + Putrescine <=> 5'-Methylthioadenosine + Spermidine (R01920, EC 2.5.1.16). Catalysed by spermidine synthase: SULC_1840.
  Cadaverine => Aminopropylcadaverine. S-Adenosylmethioninamine + Cadaverine <=> 5'-Methylthioadenosine + Aminopropylcadaverine (R08359, EC 2.5.1.16). Catalysed by spermidine synthase: SULC_1840.

Name of this pathway: Glutathione metabolism - Saccharolobus solfataricus SARC-C
KEGG pathway ssof00480
Class: Metabolism > Metabolism of other amino acids
